Cardiolipin Biosynthesis CL(18:1(9Z)/22:5(4Z,7Z,10Z,13Z,16Z)/22:5(4Z,7Z,10Z,13Z,16Z)/22:5(4Z,7Z,10Z,13Z,16Z)) (SMP0029182, PW030059)

Organism: Homo sapiens
Category: Metabolic

Summary:
Cardiolipin (CL) is an important component of the inner mitochondrial membrane where it constitutes about 20% of the total lipid composition. It is essential for the optimal function of numerous enzymes that are involved in mitochondrial energy metabolism. (Wikipedia) Cardiolipin biosynthesis occurs mainly in the mitochondria, but there also exists an alternative synthesis route for CDP-diacylglycerol that takes place in the endoplasmic reticulum. This second route may supplement this pathway. All membrane-localized enzymes are coloured dark green in the image. First, dihydroxyacetone phosphate (or glycerone phosphate) from glycolysis is used by the cytosolic enzyme glycerol-3-phosphate dehydrogenase [NAD(+)] to synthesize sn-glycerol 3-phosphate. Second, the mitochondrial outer membrane enzyme glycerol-3-phosphate acyltransferase esterifies an acyl-group to the sn-1 position of sn-glycerol 3-phosphate to form 1-acyl-sn-glycerol 3-phosphate (lysophosphatidic acid or LPA). Third, the enzyme 1-acyl-sn-glycerol-3-phosphate acyltransferase converts LPA into phosphatidic acid (PA or 1,2-diacyl-sn-glycerol 3-phosphate) by esterifying an acyl-group to the sn-2 position of the glycerol backbone. PA is then transferred to the inner mitochondrial membrane to continue cardiolipin synthesis. Fourth, magnesium-dependent phosphatidate cytidylyltransferase catalyzes the conversion of PA into CDP-diacylglycerol. Fifth, CDP-diacylglycerol--glycerol-3-phosphate 3-phosphatidyltransferase synthesizes phosphatidylglycerophosphate (PGP). Sixth, phosphatidylglycerophosphatase and protein-tyrosine phosphatase dephosphorylates PGP to form phosphatidylglycerol (PG). Last, cardiolipin synthase catalyzes the synthesis of cardiolipin by transferring a phosphatidyl group from a second CDP-diacylglycerol to PG. It requires a divalent metal cation cofactor.

Steps:
1. NADH + Dihydroxyacetone phosphate + Hydrogen Ion => NAD + Glycerol 3-phosphate; catalysed by Glycerol-3-phosphate dehydrogenase [NAD(+)], cytoplasmic (GPD1)
2. Oleoyl-CoA + Glycerol 3-phosphate => Coenzyme A + LPA(18:1(9Z)/0:0); catalysed by Glycerol-3-phosphate acyltransferase 1, mitochondrial (GPAM)
3. Osbondoyl-CoA + LPA(18:1(9Z)/0:0) => Coenzyme A + PA(18:1(9Z)/22:5(4Z,7Z,10Z,13Z,16Z)); catalysed by 1-acyl-sn-glycerol-3-phosphate acyltransferase epsilon (AGPAT5)
4. Cytidine triphosphate + PA(18:1(9Z)/22:5(4Z,7Z,10Z,13Z,16Z)) => CDP-DG(18:1(9Z)/22:5(4Z,7Z,10Z,13Z,16Z)) + Pyrophosphate; catalysed by Phosphatidate cytidylyltransferase 2 (CDS2); EC 2.7.7.41
5. CDP-DG(18:1(9Z)/22:5(4Z,7Z,10Z,13Z,16Z)) + Glycerol 3-phosphate => Cytidine monophosphate + PGP(18:1(9Z)/22:5(4Z,7Z,10Z,13Z,16Z)); catalysed by CDP-diacylglycerol--glycerol-3-phosphate 3-phosphatidyltransferase, mitochondrial (PGS1); EC 2.7.8.5
6. Water + PGP(18:1(9Z)/22:5(4Z,7Z,10Z,13Z,16Z)) => PG(18:1(9Z)/22:5(4Z,7Z,10Z,13Z,16Z)) + Phosphate; catalysed by Phosphatidylglycerophosphatase and protein-tyrosine phosphatase 1 (PTPMT1)
7. PG(18:1(9Z)/22:5(4Z,7Z,10Z,13Z,16Z)) + CDP-DG(22:5(4Z,7Z,10Z,13Z,16Z)/22:5(4Z,7Z,10Z,13Z,16Z)) => Cytidine monophosphate + CL(18:1(9Z)/22:5(4Z,7Z,10Z,13Z,16Z)/22:5(4Z,7Z,10Z,13Z,16Z)/22:5(4Z,7Z,10Z,13Z,16Z)); catalysed by Cardiolipin synthase (CRLS1)

Linked pathways:
Glycolysis via Dihydroxyacetone phosphate

Proteins:
Phosphatidate cytidylyltransferase 2 (CDS2, O95674); Cardiolipin synthase (CRLS1, Q9UJA2); CDP-diacylglycerol--glycerol-3-phosphate 3-phosphatidyltransferase, mitochondrial (PGS1, Q32NB8); Glycerol-3-phosphate acyltransferase 1, mitochondrial (GPAM, Q9HCL2); Glycerol-3-phosphate dehydrogenase [NAD(+)], cytoplasmic (GPD1, P21695); Phosphatidylglycerophosphatase and protein-tyrosine phosphatase 1 (PTPMT1, Q8WUK0); 1-acyl-sn-glycerol-3-phosphate acyltransferase epsilon (AGPAT5, Q9NUQ2)

Metabolites:
CDP-DG(18:1(9Z)/22:5(4Z,7Z,10Z,13Z,16Z)); CDP-DG(22:5(4Z,7Z,10Z,13Z,16Z)/22:5(4Z,7Z,10Z,13Z,16Z)); CL(18:1(9Z)/22:5(4Z,7Z,10Z,13Z,16Z)/22:5(4Z,7Z,10Z,13Z,16Z)/22:5(4Z,7Z,10Z,13Z,16Z)); Coenzyme A; Cytidine monophosphate; Cytidine triphosphate; Dihydroxyacetone phosphate; Glycerol 3-phosphate; Hydrogen Ion; LPA(18:1(9Z)/0:0); NAD; NADH; Oleoyl-CoA; Osbondoyl-CoA; PA(18:1(9Z)/22:5(4Z,7Z,10Z,13Z,16Z)); PG(18:1(9Z)/22:5(4Z,7Z,10Z,13Z,16Z)); PGP(18:1(9Z)/22:5(4Z,7Z,10Z,13Z,16Z)); Phosphate; Pyrophosphate; Water

References:
PMID 16678169, PMID 21173190, PMID 22409430, PMID 18238778, PMID 16460752, PMID 24549054, PMID 7772607, PMID 14702039, PMID 17974005